Glycine, serine, alanine, and threonine metabolism in Enterococcus pallens DSM 15690
Subsystem of AGORA2 Enterococcus pallens DSM 15690, a genome-scale metabolic model of Enterococcus pallens DSM 15690, version 2.01. It holds 18 reactions and 32 genes.

reaction | equation | compartment | EC | gene rule | PMID
ASPKi: aspartate kinase, irreversible | L-aspartate + ATP -> 4-Phospho-L-aspartate + ADP | cytosol | - | RV10_RS04715 | -
ASAD: aspartate-semialdehyde dehydrogenase | L-Aspartate 4-semialdehyde + NADP+ + phosphate <-> 4-Phospho-L-aspartate + H+ + NADPH | cytosol | 1.2.1.11 | RV10_RS22780 | -
GCCb: glycine cleavage complex | S-Aminomethyldihydrolipoylprotein + 5,6,7,8-Tetrahydrofolate -> Dihydrolipolprotein + 5,10-Methylenetetrahydrofolate + Ammonium | cytosol | 2.1.2.10 | RV10_RS07835 and unknown gene | -
GCCc: glycine-cleavage complex | Dihydrolipolprotein + NAD+ -> H+ + Lipoylprotein + NADH | cytosol | 1.8.1.4 | (RV10_RS07835 and unknown gene) or (RV10_RS07835 and unknown genes | -
GHMT2r: Glycine Hydroxymethyltransferase, Reversible | L-serine + 5,6,7,8-Tetrahydrofolate <-> Glycine + H2O + 5,10-Methylenetetrahydrofolate | cytosol | 2.1.2.1 | RV10_RS07800 | -
GLYAT: glycine C-acetyltransferase | Acetyl-CoA + Glycine <-> L-2-amino-3-oxobutanoic acid + CoA | cytosol | 2.3.1.29 | RV10_RS06790 | -
HSDx: homoserine dehydrogenase (NADH) | L-homoserine + NAD+ <-> L-Aspartate 4-semialdehyde + H+ + NADH | cytosol | 1.1.1.3 | RV10_RS05170 | -
HSDy: homoserine dehydrogenase (NADPH) | L-homoserine + NADP+ <-> L-Aspartate 4-semialdehyde + H+ + NADPH | cytosol | 1.1.1.3 | RV10_RS05170 | -
HSK: homoserine kinase | ATP + L-homoserine -> ADP + H+ + O-phosphonato-L-homoserine(2-) | cytosol | 2.7.1.39 | RV10_RS05180 | -
THRS: Threonine Synthase | H2O + O-phosphonato-L-homoserine(2-) -> phosphate + L-threonine | cytosol | 4.2.3.1 | RV10_RS05175 | -
THRAi: Threonine aldolase | L-threonine -> Acetaldehyde + Glycine | cytosol | - | RV10_RS09275 | -
THRD: L-threonine dehydrogenase | NAD+ + L-threonine -> L-2-amino-3-oxobutanoic acid + H+ + NADH | cytosol | 1.1.1.103 | RV10_RS06795 | -
THRD_L: L-Threonine Deaminase | L-threonine -> 2-Oxobutanoate + Ammonium | cytosol | 4.3.1.19 | RV10_RS20070 or RV10_RS20020 | -
PGCDr: 3-Phospho-D-glycerateNAD+ 2-oxidoreductase | 3-Phospho-D-glycerate + NAD+ <-> 3-phosphonatooxypyruvate(3-) + H+ + NADH | cytosol | 1.1.1.95 | RV10_RS18985 or RV10_RS01690 or RV10_RS01080 or RV10_RS03595 or RV10_RS16955 or RV10_RS12425 or RV10_RS00440 or RV10_RS13995 or RV10_RS10640 or RV10_RS03350 or RV10_RS07650 or RV10_RS13240 or RV10_RS23240 or RV10_RS15495 or RV10_RS07075 or RV10_RS15620 | -
PSERT: Phosphoserine Transaminase | 3-phosphonatooxypyruvate(3-) + L-glutamate -> 2-Oxoglutarate + O-Phospho-L-serine | cytosol | 2.6.1.52 | RV10_RS03355 | -
SPTc: serine-pyruvate aminotransferase | Pyruvate + L-serine <-> L-alanine + 3-hydroxypyruvate | cytosol | 2.6.1.51 | RV10_RS18945 and RV10_RS18945 | -
GLYD: glycerate dehydrogenase | H+ + 3-hydroxypyruvate + NADH <-> D-glycerate + NAD+ | cytosol | 1.1.1.29 | RV10_RS13570 or RV10_RS14585 | -
GLYDy: Glycerate dehydrogenase (NADP) | H+ + 3-hydroxypyruvate + NADPH <-> D-glycerate + NADP+ | cytosol | 1.1.1.79, 1.1.1.81 | RV10_RS14585 or RV10_RS13570 | -

Genes: RV10_RS22780, RV10_RS04715, RV10_RS07835, RV10_RS07800, RV10_RS06790, RV10_RS13570, RV10_RS14585, RV10_RS05170, RV10_RS05180, RV10_RS18985, RV10_RS01690, RV10_RS01080, RV10_RS03595, RV10_RS16955, RV10_RS12425, RV10_RS00440, RV10_RS13995, RV10_RS10640, RV10_RS03350, RV10_RS07650, RV10_RS13240, RV10_RS23240, RV10_RS15495, RV10_RS07075, RV10_RS15620, RV10_RS03355, RV10_RS18945, RV10_RS09275, RV10_RS06795, RV10_RS20070, RV10_RS20020, RV10_RS05175